# Biosynthesis of secondary metabolites - Actinobacillus indolicus (part 1 of 2)
KEGG pathway aio01110
Organism: Actinobacillus indolicus (Prokaryotes > Bacteria > other Gammaproteobacteria > Actinobacillus)
Genes are placed on KEGG's reference pathway by orthology. The organism may not use every step.
Class: Pathway map

[Valine/isoleucine biosynthesis, pyruvate => valine / 2-oxobutanoate => isoleucine (module M00019, complete in this genome)]
1) Pyruvate <=> (S)-2-Acetolactate. (S)-2-Acetolactate + CO2 <=> 2 Pyruvate (R00226, EC 2.2.1.6). Catalysed by acetolactate synthase I/II/III large subunit: EXH44_08340, EXH44_10795; acetolactate synthase I/III small subunit: ilvN (EXH44_10790); acetolactate synthase II small subunit: ilvM (EXH44_08335).
2) (S)-2-Acetolactate <=> 3-Hydroxy-3-methyl-2-oxobutanoic acid (R05071, EC 1.1.1.86). Catalysed by ketol-acid reductoisomerase: ilvC (EXH44_04270).
3) 3-Hydroxy-3-methyl-2-oxobutanoic acid <=> (R)-2,3-Dihydroxy-3-methylbutanoate. (R)-2,3-Dihydroxy-3-methylbutanoate + NADP+ <=> 3-Hydroxy-3-methyl-2-oxobutanoic acid + NADPH + H+ (R04440, EC 1.1.1.86). Catalysed by ketol-acid reductoisomerase: ilvC.
Alternative to steps 2-3: (S)-2-Acetolactate => (R)-2,3-Dihydroxy-3-methylbutanoate. (R)-2,3-Dihydroxy-3-methylbutanoate + NADP+ <=> (S)-2-Acetolactate + NADPH + H+ (R04439, EC 1.1.1.86). Catalysed by ketol-acid reductoisomerase: ilvC.
4) (R)-2,3-Dihydroxy-3-methylbutanoate <=> 3-Methyl-2-oxobutanoic acid. (R)-2,3-Dihydroxy-3-methylbutanoate <=> 3-Methyl-2-oxobutanoic acid + H2O (R04441, EC 4.2.1.9). Catalysed by dihydroxy-acid dehydratase: ilvD (EXH44_02935).
5) 3-Methyl-2-oxobutanoic acid <=> L-Valine. L-Valine + 2-Oxoglutarate <=> 3-Methyl-2-oxobutanoic acid + L-Glutamate (R01214, EC 2.6.1.42). Catalysed by branched-chain amino acid aminotransferase: EXH44_01880.
6) New starting compound: 2-Oxobutanoate <=> (S)-2-Aceto-2-hydroxybutanoate. Pyruvate + 2-Oxobutanoate <=> (S)-2-Aceto-2-hydroxybutanoate + CO2 (R08648, EC 2.2.1.6). Catalysed by acetolactate synthase I/II/III large subunit: EXH44_08340, EXH44_10795; acetolactate synthase I/III small subunit: ilvN; acetolactate synthase II small subunit: ilvM.
7) (S)-2-Aceto-2-hydroxybutanoate <=> (R)-3-Hydroxy-3-methyl-2-oxopentanoate (R05069, EC 1.1.1.86). Catalysed by ketol-acid reductoisomerase: ilvC.
8) (R)-3-Hydroxy-3-methyl-2-oxopentanoate <=> (R)-2,3-Dihydroxy-3-methylpentanoate. (R)-2,3-Dihydroxy-3-methylpentanoate + NADP+ <=> (R)-3-Hydroxy-3-methyl-2-oxopentanoate + NADPH + H+ (R05068, EC 1.1.1.86). Catalysed by ketol-acid reductoisomerase: ilvC.
9) (R)-2,3-Dihydroxy-3-methylpentanoate <=> (S)-3-Methyl-2-oxopentanoic acid. (R)-2,3-Dihydroxy-3-methylpentanoate <=> (S)-3-Methyl-2-oxopentanoic acid + H2O (R05070, EC 4.2.1.9). Catalysed by dihydroxy-acid dehydratase: ilvD.
10) (S)-3-Methyl-2-oxopentanoic acid <=> L-Isoleucine. L-Isoleucine + 2-Oxoglutarate <=> (S)-3-Methyl-2-oxopentanoic acid + L-Glutamate (R02199, EC 2.6.1.42). Catalysed by branched-chain amino acid aminotransferase: EXH44_01880.

[Histidine biosynthesis, PRPP => histidine (module M00026, complete in this genome)]
1) 5-Phospho-alpha-D-ribose 1-diphosphate <=> 1-(5-Phospho-D-ribosyl)-ATP. 1-(5-Phospho-D-ribosyl)-ATP + Diphosphate <=> ATP + 5-Phospho-alpha-D-ribose 1-diphosphate (R01071, EC 2.4.2.17). Catalysed by ATP phosphoribosyltransferase: hisG (EXH44_07835).
2) 1-(5-Phospho-D-ribosyl)-ATP <=> Phosphoribosyl-AMP. 1-(5-Phospho-D-ribosyl)-ATP + H2O <=> Phosphoribosyl-AMP + Diphosphate (R04035, EC 3.6.1.31). Catalysed by phosphoribosyl-AMP cyclohydrolase / phosphoribosyl-ATP pyrophosphohydrolase: EXH44_07890.
3) Phosphoribosyl-AMP <=> 5-(5-Phospho-D-ribosylaminoformimino)-1-(5-phosphoribosyl)-imidazole-4-carboxamide. Phosphoribosyl-AMP + H2O <=> 5-(5-Phospho-D-ribosylaminoformimino)-1-(5-phosphoribosyl)-imidazole-4-carboxamide (R04037, EC 3.5.4.19). Catalysed by phosphoribosyl-AMP cyclohydrolase / phosphoribosyl-ATP pyrophosphohydrolase: EXH44_07890.
4) 5-(5-Phospho-D-ribosylaminoformimino)-1-(5-phosphoribosyl)-imidazole-4-carboxamide <=> N-(5'-Phospho-D-1'-ribulosylformimino)-5-amino-1-(5''-phospho-D-ribosyl)-4-imidazolecarboxamide (R04640, EC 5.3.1.16). Catalysed by phosphoribosylformimino-5-aminoimidazole carboxamide ribotide isomerase: hisA (EXH44_07880).
5) N-(5'-Phospho-D-1'-ribulosylformimino)-5-amino-1-(5''-phospho-D-ribosyl)-4-imidazolecarboxamide <=> D-erythro-1-(Imidazol-4-yl)glycerol 3-phosphate. N-(5'-Phospho-D-1'-ribulosylformimino)-5-amino-1-(5''-phospho-D-ribosyl)-4-imidazolecarboxamide + L-Glutamine <=> D-erythro-1-(Imidazol-4-yl)glycerol 3-phosphate + 1-(5'-Phosphoribosyl)-5-amino-4-imidazolecarboxamide + L-Glutamate (R04558, EC 4.3.2.10). Catalysed by imidazole glycerol-phosphate synthase subunit HisF: hisF (EXH44_07885); imidazole glycerol-phosphate synthase subunit HisH: hisH (EXH44_07875).
6) D-erythro-1-(Imidazol-4-yl)glycerol 3-phosphate <=> 3-(Imidazol-4-yl)-2-oxopropyl phosphate. D-erythro-1-(Imidazol-4-yl)glycerol 3-phosphate <=> 3-(Imidazol-4-yl)-2-oxopropyl phosphate + H2O (R03457, EC 4.2.1.19). Catalysed by imidazoleglycerol-phosphate dehydratase / histidinol-phosphatase: hisB (EXH44_07855).
7) 3-(Imidazol-4-yl)-2-oxopropyl phosphate <=> L-Histidinol phosphate. L-Histidinol phosphate + 2-Oxoglutarate <=> 3-(Imidazol-4-yl)-2-oxopropyl phosphate + L-Glutamate (R03243, EC 2.6.1.9). Catalysed by histidinol-phosphate aminotransferase: EXH44_00495, hisC (EXH44_07845).
8) L-Histidinol phosphate <=> L-Histidinol. L-Histidinol phosphate + H2O <=> L-Histidinol + Orthophosphate (R03013, EC 3.1.3.15). Catalysed by imidazoleglycerol-phosphate dehydratase / histidinol-phosphatase: hisB.
9) L-Histidinol <=> L-Histidinal. L-Histidinol + NAD+ <=> L-Histidinal + NADH + H+ (R03012, EC 1.1.1.23). Catalysed by histidinol dehydrogenase: hisD (EXH44_07840).
10) L-Histidinal <=> L-Histidine. L-Histidinal + H2O + NAD+ <=> L-Histidine + NADH + H+ (R01163, EC 1.1.1.23). Catalysed by histidinol dehydrogenase: hisD.

[Heme biosynthesis, plants and bacteria, glutamate => heme (module M00121, complete in this genome)]
1) L-Glutamate <=> L-Glutamyl-tRNA(Glu). tRNA(Glu) + L-Glutamate + ATP <=> L-Glutamyl-tRNA(Glu) + Diphosphate + AMP (R05578, EC 6.1.1.17). Catalysed by glutamyl-tRNA synthetase: gltX (EXH44_07700).
2) L-Glutamyl-tRNA(Glu) <=> (S)-4-Amino-5-oxopentanoate. L-Glutamyl-tRNA(Glu) + NADPH + H+ <=> (S)-4-Amino-5-oxopentanoate + tRNA(Glu) + NADP+ (R04109, EC 1.2.1.70). Catalysed by glutamyl-tRNA reductase: EXH44_09700.
3) (S)-4-Amino-5-oxopentanoate <=> 5-Aminolevulinate. 5-Aminolevulinate <=> (S)-4-Amino-5-oxopentanoate (R02272, EC 5.4.3.8). Catalysed by glutamate-1-semialdehyde 2,1-aminomutase: hemL (EXH44_07080).
4) 5-Aminolevulinate <=> Porphobilinogen. 2 5-Aminolevulinate <=> Porphobilinogen + 2 H2O (R00036, EC 4.2.1.24). Catalysed by porphobilinogen synthase: hemB (EXH44_07300).
5) Porphobilinogen <=> Hydroxymethylbilane. 4 Porphobilinogen + H2O <=> Hydroxymethylbilane + 4 Ammonia (R00084, EC 2.5.1.61). Catalysed by hydroxymethylbilane synthase: hemC (EXH44_02225).
6) Hydroxymethylbilane <=> Uroporphyrinogen III. Hydroxymethylbilane <=> Uroporphyrinogen III + H2O (R03165, EC 4.2.1.75). Catalysed by uroporphyrinogen-III synthase: EXH44_02220.
7) Uroporphyrinogen III <=> Coproporphyrinogen III. Uroporphyrinogen III <=> Coproporphyrinogen III + 4 CO2 (R03197, EC 4.1.1.37). Catalysed by uroporphyrinogen decarboxylase: hemE (EXH44_03065).
8) Coproporphyrinogen III <=> Protoporphyrinogen IX. Coproporphyrinogen III + 2 S-Adenosyl-L-methionine <=> Protoporphyrinogen IX + 2 CO2 + 2 L-Methionine + 2 5'-Deoxyadenosine (R06895, EC 1.3.98.3). Catalysed by oxygen-independent coproporphyrinogen III oxidase: hemN (EXH44_09665).
9) Protoporphyrinogen IX <=> Protoporphyrin. Protoporphyrinogen IX + 3 Quinone <=> Protoporphyrin + 3 Hydroquinone (R09489, EC 1.3.5.3). Catalysed by menaquinone-dependent protoporphyrinogen oxidase: hemG (EXH44_04115).
10) Protoporphyrin <=> Heme. Protoporphyrin + Fe2+ <=> Heme + 2 H+ (R00310, EC 4.98.1.1). Catalysed by protoporphyrin/coproporphyrin ferrochelatase: EXH44_06490.

[Menaquinone biosynthesis, chorismate (+ polyprenyl-PP) => menaquinol (module M00116, complete in this genome)]
1) Chorismate <=> Isochorismate (R01717, EC 5.4.4.2). Catalysed by menaquinone-specific isochorismate synthase: EXH44_08620.
2) Isochorismate <=> 2-Succinyl-5-enolpyruvyl-6-hydroxy-3-cyclohexene-1-carboxylate. Isochorismate + 2-Oxoglutarate <=> 2-Succinyl-5-enolpyruvyl-6-hydroxy-3-cyclohexene-1-carboxylate + CO2 (R08165, EC 2.2.1.9). Catalysed by 2-succinyl-5-enolpyruvyl-6-hydroxy-3-cyclohexene-1-carboxylate synthase: EXH44_07070.
3) 2-Succinyl-5-enolpyruvyl-6-hydroxy-3-cyclohexene-1-carboxylate <=> (1R,6R)-6-Hydroxy-2-succinylcyclohexa-2,4-diene-1-carboxylate. 2-Succinyl-5-enolpyruvyl-6-hydroxy-3-cyclohexene-1-carboxylate <=> (1R,6R)-6-Hydroxy-2-succinylcyclohexa-2,4-diene-1-carboxylate + Pyruvate (R08166, EC 4.2.99.20). Catalysed by 2-succinyl-6-hydroxy-2,4-cyclohexadiene-1-carboxylate synthase: menH (EXH44_07065).
4) (1R,6R)-6-Hydroxy-2-succinylcyclohexa-2,4-diene-1-carboxylate <=> 2-Succinylbenzoate. 2-Succinylbenzoate + H2O <=> (1R,6R)-6-Hydroxy-2-succinylcyclohexa-2,4-diene-1-carboxylate (R04031, EC 4.2.1.113). Catalysed by o-succinylbenzoate synthase: menC (EXH44_09910).
5) 2-Succinylbenzoate <=> 2-Succinylbenzoyl-CoA. ATP + 2-Succinylbenzoate + CoA <=> AMP + Diphosphate + 2-Succinylbenzoyl-CoA (R04030, EC 6.2.1.26). Catalysed by o-succinylbenzoate---CoA ligase: menE (EXH44_00465).
6) 2-Succinylbenzoyl-CoA <=> 1,4-Dihydroxy-2-naphthoyl-CoA. 2-Succinylbenzoyl-CoA <=> 1,4-Dihydroxy-2-naphthoyl-CoA + H2O (R07263, EC 4.1.3.36). Catalysed by naphthoate synthase: menB (EXH44_03840).
7) 1,4-Dihydroxy-2-naphthoyl-CoA <=> 1,4-Dihydroxy-2-naphthoate. 1,4-Dihydroxy-2-naphthoyl-CoA + H2O <=> 1,4-Dihydroxy-2-naphthoate + CoA (R07262, EC 3.1.2.28). Catalysed by 1,4-dihydroxy-2-naphthoyl-CoA hydrolase: EXH44_05930.
8) 1,4-Dihydroxy-2-naphthoate + all-trans-Polyprenyl diphosphate <=> Demethylmenaquinol. all-trans-Polyprenyl diphosphate + 1,4-Dihydroxy-2-naphthoate <=> Demethylmenaquinol + Diphosphate + CO2 (R10757, EC 2.5.1.74). Catalysed by 1,4-dihydroxy-2-naphthoate polyprenyltransferase: EXH44_03715.
9) Demethylmenaquinol <=> Menaquinol. Demethylmenaquinol + S-Adenosyl-L-methionine <=> Menaquinol + S-Adenosyl-L-homocysteine (R09736, EC 2.1.1.163). Catalysed by demethylmenaquinone methyltransferase / 2-methoxy-6-polyprenyl-1,4-benzoquinol methylase: ubiE (EXH44_04110).

[Ubiquinone biosynthesis, prokaryotes, chorismate (+ polyprenyl-PP) => ubiquinol (module M00117, complete in this genome)]
1) Chorismate <=> 4-Hydroxybenzoate. 4-Hydroxybenzoate + Pyruvate <=> Chorismate (R01302, EC 4.1.3.40). Catalysed by chorismate lyase: EXH44_04580.
2) 4-Hydroxybenzoate + all-trans-Polyprenyl diphosphate <=> 4-Hydroxy-3-polyprenylbenzoate. all-trans-Polyprenyl diphosphate + 4-Hydroxybenzoate <=> 4-Hydroxy-3-polyprenylbenzoate + Diphosphate (R05000, EC 2.5.1.39). Catalysed by 4-hydroxybenzoate polyprenyltransferase: EXH44_00765.
3) 4-Hydroxy-3-polyprenylbenzoate <=> 2-Polyprenylphenol. 2-Polyprenylphenol + CO2 <=> 4-Hydroxy-3-polyprenylbenzoate (R04985, EC 4.1.1.98). Catalysed by 4-hydroxy-3-polyprenylbenzoate decarboxylase: ubiD (EXH44_03915); flavin prenyltransferase: EXH44_10170.
4) 2-Polyprenylphenol <=> 2-Polyprenyl-6-hydroxyphenol. 2-Polyprenylphenol + NADPH + H+ + Oxygen <=> 2-Polyprenyl-6-hydroxyphenol + NADP+ + H2O (R08768, EC 1.14.13.240). Catalysed by 2-polyprenylphenol 6-hydroxylase: EXH44_09645.
5) 2-Polyprenyl-6-hydroxyphenol <=> 2-Polyprenyl-6-methoxyphenol. 2-Polyprenyl-6-hydroxyphenol + S-Adenosyl-L-methionine <=> 2-Polyprenyl-6-methoxyphenol + S-Adenosyl-L-homocysteine (R08769, EC 2.1.1.222). Catalysed by 2-polyprenyl-6-hydroxyphenyl methylase / 3-demethylubiquinone-9 3-methyltransferase: ubiG (EXH44_01350).
6) 2-Polyprenyl-6-methoxyphenol <=> 2-Methoxy-6-all-trans-polyprenyl-1,4-benzoquinol. 2-Polyprenyl-6-methoxyphenol + Oxygen <=> 2-Methoxy-6-all-trans-polyprenyl-1,4-benzoquinol + H2O (R12658, EC 1.14.13.-). Catalysed by 2-octaprenyl-6-methoxyphenol hydroxylase: ubiH (EXH44_09835).
7) 2-Methoxy-6-all-trans-polyprenyl-1,4-benzoquinol <=> 5-Methoxy-2-methyl-3-(all-trans-polyprenyl)benzene-1,4-diol. S-Adenosyl-L-methionine + 2-Methoxy-6-all-trans-polyprenyl-1,4-benzoquinol <=> S-Adenosyl-L-homocysteine + 5-Methoxy-2-methyl-3-(all-trans-polyprenyl)benzene-1,4-diol (R09737, EC 2.1.1.201). Catalysed by demethylmenaquinone methyltransferase / 2-methoxy-6-polyprenyl-1,4-benzoquinol methylase: ubiE.
8) 5-Methoxy-2-methyl-3-(all-trans-polyprenyl)benzene-1,4-diol <=> 3-Demethylubiquinol. 5-Methoxy-2-methyl-3-(all-trans-polyprenyl)benzene-1,4-diol + Reduced acceptor + Oxygen <=> 3-Demethylubiquinol + Acceptor + H2O (R12067, EC 1.14.99.60). Catalysed by 3-demethoxyubiquinol 3-hydroxylase: EXH44_04760.
9) 3-Demethylubiquinol <=> Ubiquinol. S-Adenosyl-L-methionine + 3-Demethylubiquinol <=> S-Adenosyl-L-homocysteine + Ubiquinol (R12657, EC 2.1.1.64). Catalysed by 2-polyprenyl-6-hydroxyphenyl methylase / 3-demethylubiquinone-9 3-methyltransferase: ubiG.

[Shikimate pathway, phosphoenolpyruvate + erythrose-4P => chorismate (module M00022, complete in this genome)]
1) Phosphoenolpyruvate + D-Erythrose 4-phosphate <=> 2-Dehydro-3-deoxy-D-arabino-heptonate 7-phosphate. Phosphoenolpyruvate + D-Erythrose 4-phosphate + H2O <=> 2-Dehydro-3-deoxy-D-arabino-heptonate 7-phosphate + Orthophosphate (R01826, EC 2.5.1.54). Catalysed by 3-deoxy-7-phosphoheptulonate synthase: EXH44_10120, aroG (EXH44_10210).
2) 2-Dehydro-3-deoxy-D-arabino-heptonate 7-phosphate <=> 3-Dehydroquinate. 2-Dehydro-3-deoxy-D-arabino-heptonate 7-phosphate <=> 3-Dehydroquinate + Orthophosphate (R03083, EC 4.2.3.4). Catalysed by 3-dehydroquinate synthase: aroB (EXH44_02700).
3) 3-Dehydroquinate <=> 3-Dehydroshikimate. 3-Dehydroquinate <=> 3-Dehydroshikimate + H2O (R03084, EC 4.2.1.10). Catalysed by 3-dehydroquinate dehydratase II: aroQ (EXH44_06430).
4) 3-Dehydroshikimate <=> Shikimate. Shikimate + NADP+ <=> 3-Dehydroshikimate + NADPH + H+ (R02413, EC 1.1.1.25). Catalysed by shikimate dehydrogenase: aroE (EXH44_07790).
5) Shikimate <=> Shikimate 3-phosphate. ATP + Shikimate <=> ADP + Shikimate 3-phosphate (R02412, EC 2.7.1.71). Catalysed by shikimate kinase: aroK (EXH44_02705).
6) Shikimate 3-phosphate <=> 5-O-(1-Carboxyvinyl)-3-phosphoshikimate. Phosphoenolpyruvate + Shikimate 3-phosphate <=> Orthophosphate + 5-O-(1-Carboxyvinyl)-3-phosphoshikimate (R03460, EC 2.5.1.19). Catalysed by 3-phosphoshikimate 1-carboxyvinyltransferase: aroA (EXH44_10770).
7) 5-O-(1-Carboxyvinyl)-3-phosphoshikimate <=> Chorismate. 5-O-(1-Carboxyvinyl)-3-phosphoshikimate <=> Chorismate + Orthophosphate (R01714, EC 4.2.3.5). Catalysed by chorismate synthase: aroC (EXH44_00455).

[Tryptophan biosynthesis, chorismate => tryptophan (module M00023, complete in this genome)]
1) Chorismate <=> Anthranilate. Chorismate + Ammonia <=> Anthranilate + Pyruvate + H2O (R00985, EC 4.1.3.27). Catalysed by anthranilate synthase component I: trpE (EXH44_03355); anthranilate synthase component II: EXH44_03360. Alternatively: Chorismate + L-Glutamine <=> Anthranilate + Pyruvate + L-Glutamate (R00986, EC 4.1.3.27). Catalysed by anthranilate synthase component I: trpE; anthranilate synthase component II: EXH44_03360.
2) Anthranilate <=> N-(5-Phospho-D-ribosyl)anthranilate. N-(5-Phospho-D-ribosyl)anthranilate + Diphosphate <=> Anthranilate + 5-Phospho-alpha-D-ribose 1-diphosphate (R01073, EC 2.4.2.18). Catalysed by anthranilate phosphoribosyltransferase: trpD (EXH44_03365).
3) N-(5-Phospho-D-ribosyl)anthranilate <=> 1-(2-Carboxyphenylamino)-1-deoxy-D-ribulose 5-phosphate (R03509, EC 5.3.1.24). Catalysed by indole-3-glycerol phosphate synthase / phosphoribosylanthranilate isomerase: trpCF (EXH44_09310).
4) 1-(2-Carboxyphenylamino)-1-deoxy-D-ribulose 5-phosphate <=> Indoleglycerol phosphate. 1-(2-Carboxyphenylamino)-1-deoxy-D-ribulose 5-phosphate <=> Indoleglycerol phosphate + CO2 + H2O (R03508, EC 4.1.1.48). Catalysed by indole-3-glycerol phosphate synthase / phosphoribosylanthranilate isomerase: trpCF.
5) Indoleglycerol phosphate <=> L-Tryptophan. L-Serine + Indoleglycerol phosphate <=> L-Tryptophan + D-Glyceraldehyde 3-phosphate + H2O (R02722, EC 4.2.1.20). Catalysed by tryptophan synthase alpha chain: trpA (EXH44_01630); tryptophan synthase beta chain: trpB (EXH44_01635).

[Threonine biosynthesis, aspartate => homoserine => threonine (module M00018, complete in this genome)]
1) L-Aspartate <=> 4-Phospho-L-aspartate. ATP + L-Aspartate <=> ADP + 4-Phospho-L-aspartate (R00480, EC 2.7.2.4). Catalysed by aspartate kinase: lysC (EXH44_00440); bifunctional aspartokinase / homoserine dehydrogenase 1: thrA (EXH44_09680).
2) 4-Phospho-L-aspartate <=> L-Aspartate 4-semialdehyde. L-Aspartate 4-semialdehyde + Orthophosphate + NADP+ <=> 4-Phospho-L-aspartate + NADPH + H+ (R02291, EC 1.2.1.11). Catalysed by aspartate-semialdehyde dehydrogenase: asd (EXH44_03895).
3) L-Aspartate 4-semialdehyde <=> L-Homoserine. L-Homoserine + NAD+ <=> L-Aspartate 4-semialdehyde + NADH + H+ (R01773, EC 1.1.1.3). Catalysed by bifunctional aspartokinase / homoserine dehydrogenase 1: thrA. Alternatively: L-Homoserine + NADP+ <=> L-Aspartate 4-semialdehyde + NADPH + H+ (R01775, EC 1.1.1.3). Catalysed by bifunctional aspartokinase / homoserine dehydrogenase 1: thrA.
4) L-Homoserine <=> O-Phospho-L-homoserine. ATP + L-Homoserine <=> ADP + O-Phospho-L-homoserine (R01771, EC 2.7.1.39). Catalysed by homoserine kinase: thrB (EXH44_09675).
5) O-Phospho-L-homoserine <=> L-Threonine. O-Phospho-L-homoserine + H2O <=> L-Threonine + Orthophosphate (R01466, EC 4.2.3.1). Catalysed by threonine synthase: thrC (EXH44_06165).

[Leucine biosynthesis, 2-oxoisovalerate => 2-oxoisocaproate (module M00432, complete in this genome)]
1) 3-Methyl-2-oxobutanoic acid + Acetyl-CoA <=> alpha-Isopropylmalate. alpha-Isopropylmalate + CoA <=> Acetyl-CoA + 3-Methyl-2-oxobutanoic acid + H2O (R01213, EC 2.3.3.13). Catalysed by 2-isopropylmalate synthase: leuA (EXH44_08240).
2) alpha-Isopropylmalate <=> (2R,3S)-3-Isopropylmalate. alpha-Isopropylmalate <=> 2-Isopropylmaleate + H2O (R03968, EC 4.2.1.33). Catalysed by 3-isopropylmalate/(R)-2-methylmalate dehydratase large subunit: leuC (EXH44_10135); 3-isopropylmalate/(R)-2-methylmalate dehydratase small subunit: leuD (EXH44_10130). Then: (2R,3S)-3-Isopropylmalate <=> 2-Isopropylmaleate + H2O (R04001, EC 4.2.1.33). Catalysed by 3-isopropylmalate/(R)-2-methylmalate dehydratase large subunit: leuC; 3-isopropylmalate/(R)-2-methylmalate dehydratase small subunit: leuD.
3) (2R,3S)-3-Isopropylmalate => 4-Methyl-2-oxopentanoate. (2R,3S)-3-Isopropylmalate + NAD+ <=> (2S)-2-Isopropyl-3-oxosuccinate + NADH + H+ (R04426, EC 1.1.1.85). Catalysed by 3-isopropylmalate dehydrogenase: leuB (EXH44_01360). Then: 4-Methyl-2-oxopentanoate + CO2 <=> (2S)-2-Isopropyl-3-oxosuccinate (R01652). Non-enzymatic.

[dTDP-L-Rha biosynthesis, Glc-1P => dTDP-L-Rha (module M00793, complete in this genome)]
1) D-Glucose 1-phosphate <=> dTDP-glucose. dTTP + D-Glucose 1-phosphate <=> Diphosphate + dTDP-glucose (R02328, EC 2.7.7.24). Catalysed by glucose-1-phosphate thymidylyltransferase: rfbA (EXH44_03775).
2) dTDP-glucose <=> dTDP-4-oxo-6-deoxy-D-glucose. dTDP-glucose <=> dTDP-4-oxo-6-deoxy-D-glucose + H2O (R06513, EC 4.2.1.46). Catalysed by dTDP-glucose 4,6-dehydratase: rfbB (EXH44_03770).
3) dTDP-4-oxo-6-deoxy-D-glucose <=> dTDP-4-dehydro-beta-L-rhamnose (R06514, EC 5.1.3.13). Catalysed by dTDP-4-dehydrorhamnose 3,5-epimerase: rfbC (EXH44_03785).
4) dTDP-4-dehydro-beta-L-rhamnose <=> dTDP-L-rhamnose. dTDP-L-rhamnose + NADP+ <=> dTDP-4-dehydro-beta-L-rhamnose + NADPH + H+ (R02777, EC 1.1.1.133). Catalysed by dTDP-4-dehydrorhamnose reductase: rfbD (EXH44_03780).

[Cysteine biosynthesis, serine => cysteine (module M00021, complete in this genome)]
1) L-Serine <=> O-Acetyl-L-serine. L-Serine + Acetyl-CoA <=> O-Acetyl-L-serine + CoA (R00586, EC 2.3.1.30). Catalysed by serine O-acetyltransferase: cysE (EXH44_07055).
2) O-Acetyl-L-serine + Hydrogen sulfide <=> L-Cysteine. O-Acetyl-L-serine + Hydrogen sulfide <=> L-Cysteine + Acetate (R00897, EC 2.5.1.47). Catalysed by cysteine synthase: cysK (EXH44_04130).

[Riboflavin biosynthesis, plants and bacteria, GTP => riboflavin/FMN/FAD (module M00125, partly present)]
1) GTP <=> 2,5-Diamino-6-(5-phospho-D-ribosylamino)pyrimidin-4(3H)-one. GTP + 4 H2O <=> Formate + 2,5-Diamino-6-(5-phospho-D-ribosylamino)pyrimidin-4(3H)-one + 2 Orthophosphate (R00425, EC 3.5.4.25). Catalysed by 3,4-dihydroxy 2-butanone 4-phosphate synthase / GTP cyclohydrolase II: EXH44_08225.
2) 2,5-Diamino-6-(5-phospho-D-ribosylamino)pyrimidin-4(3H)-one <=> 5-Amino-6-(5'-phosphoribosylamino)uracil. 2,5-Diamino-6-(5-phospho-D-ribosylamino)pyrimidin-4(3H)-one + H2O <=> 5-Amino-6-(5'-phosphoribosylamino)uracil + Ammonia (R03459, EC 3.5.4.26). Catalysed by diaminohydroxyphosphoribosylaminopyrimidine deaminase / 5-amino-6-(5-phosphoribosylamino)uracil reductase: ribD (EXH44_08215).
3) 5-Amino-6-(5'-phosphoribosylamino)uracil <=> 5-Amino-6-(5'-phospho-D-ribitylamino)uracil. 5-Amino-6-(5'-phospho-D-ribitylamino)uracil + NADP+ <=> 5-Amino-6-(5'-phosphoribosylamino)uracil + NADPH + H+ (R03458, EC 1.1.1.193). Catalysed by diaminohydroxyphosphoribosylaminopyrimidine deaminase / 5-amino-6-(5-phosphoribosylamino)uracil reductase: ribD.
4) 5-Amino-6-(5'-phospho-D-ribitylamino)uracil <=> 5-Amino-6-(1-D-ribitylamino)uracil. Reaction R07280. No gene is listed for this step.
5) New starting compound: D-Ribulose 5-phosphate <=> L-3,4-Dihydroxybutan-2-one 4-phosphate. D-Ribulose 5-phosphate <=> L-3,4-Dihydroxybutan-2-one 4-phosphate + Formate (R07281, EC 4.1.99.12). Catalysed by 3,4-dihydroxy 2-butanone 4-phosphate synthase / GTP cyclohydrolase II: EXH44_08225.
6) 5-Amino-6-(1-D-ribitylamino)uracil + L-3,4-Dihydroxybutan-2-one 4-phosphate <=> 6,7-Dimethyl-8-(D-ribityl)lumazine. 5-Amino-6-(1-D-ribitylamino)uracil + L-3,4-Dihydroxybutan-2-one 4-phosphate <=> 6,7-Dimethyl-8-(D-ribityl)lumazine + 2 H2O + Orthophosphate (R04457, EC 2.5.1.78). Catalysed by 6,7-dimethyl-8-ribityllumazine synthase: EXH44_08230.
7) 6,7-Dimethyl-8-(D-ribityl)lumazine <=> Riboflavin. 2 6,7-Dimethyl-8-(D-ribityl)lumazine <=> Riboflavin + 5-Amino-6-(1-D-ribitylamino)uracil (R00066, EC 2.5.1.9). Catalysed by riboflavin synthase: ribE (EXH44_08220).
8) Riboflavin <=> FMN. ATP + Riboflavin <=> ADP + FMN (R00549, EC 2.7.1.26). Catalysed by riboflavin kinase / FMN adenylyltransferase: ribF (EXH44_03475).
9) FMN <=> FAD. ATP + FMN <=> Diphosphate + FAD (R00161, EC 2.7.7.2). Catalysed by riboflavin kinase / FMN adenylyltransferase: ribF.

[C5 isoprenoid biosynthesis, non-mevalonate pathway (module M00096, partly present)]
1) D-Glyceraldehyde 3-phosphate + Pyruvate <=> 1-Deoxy-D-xylulose 5-phosphate. Pyruvate + D-Glyceraldehyde 3-phosphate <=> 1-Deoxy-D-xylulose 5-phosphate + CO2 (R05636, EC 2.2.1.7). Catalysed by 1-deoxy-D-xylulose-5-phosphate synthase: EXH44_09335.
2) 1-Deoxy-D-xylulose 5-phosphate <=> 2-C-Methyl-D-erythritol 4-phosphate. 2-C-Methyl-D-erythritol 4-phosphate + NADP+ <=> 1-Deoxy-D-xylulose 5-phosphate + NADPH + H+ (R05688, EC 1.1.1.267). Catalysed by 1-deoxy-D-xylulose-5-phosphate reductoisomerase: ispC (EXH44_09690).
3) 2-C-Methyl-D-erythritol 4-phosphate <=> 4-(Cytidine 5'-diphospho)-2-C-methyl-D-erythritol. 2-C-Methyl-D-erythritol 4-phosphate + CTP <=> 4-(Cytidine 5'-diphospho)-2-C-methyl-D-erythritol + Diphosphate (R05633, EC 2.7.7.60). Catalysed by 2-C-methyl-D-erythritol 4-phosphate cytidylyltransferase: ispD (EXH44_01115).
4) 4-(Cytidine 5'-diphospho)-2-C-methyl-D-erythritol <=> 2-Phospho-4-(cytidine 5'-diphospho)-2-C-methyl-D-erythritol. 4-(Cytidine 5'-diphospho)-2-C-methyl-D-erythritol + ATP <=> 2-Phospho-4-(cytidine 5'-diphospho)-2-C-methyl-D-erythritol + ADP (R05634, EC 2.7.1.148). Catalysed by 4-diphosphocytidyl-2-C-methyl-D-erythritol kinase: ispE (EXH44_01195).
5) 2-Phospho-4-(cytidine 5'-diphospho)-2-C-methyl-D-erythritol <=> 2-C-Methyl-D-erythritol 2,4-cyclodiphosphate. 2-Phospho-4-(cytidine 5'-diphospho)-2-C-methyl-D-erythritol <=> 2-C-Methyl-D-erythritol 2,4-cyclodiphosphate + CMP (R05637, EC 4.6.1.12). Catalysed by 2-C-methyl-D-erythritol 2,4-cyclodiphosphate synthase: ispF (EXH44_01120).
6) 2-C-Methyl-D-erythritol 2,4-cyclodiphosphate <=> 1-Hydroxy-2-methyl-2-butenyl 4-diphosphate. 2-C-Methyl-D-erythritol 2,4-cyclodiphosphate + 2 Reduced ferredoxin <=> 1-Hydroxy-2-methyl-2-butenyl 4-diphosphate + H2O + 2 Oxidized ferredoxin (R08689, EC 1.17.7.1). Catalysed by (E)-4-hydroxy-3-methylbut-2-enyl-diphosphate synthase: ispG (EXH44_02580). Alternatively: 1-Hydroxy-2-methyl-2-butenyl 4-diphosphate + H2O + Oxidized flavodoxin <=> 2-C-Methyl-D-erythritol 2,4-cyclodiphosphate + Reduced flavodoxin (R10859, EC 1.17.7.3). Catalysed by (E)-4-hydroxy-3-methylbut-2-enyl-diphosphate synthase: ispG.
7) 1-Hydroxy-2-methyl-2-butenyl 4-diphosphate <=> Isopentenyl diphosphate. 1-Hydroxy-2-methyl-2-butenyl 4-diphosphate + 2 Reduced ferredoxin + 2 H+ <=> Isopentenyl diphosphate + 2 Oxidized ferredoxin + H2O (R05884, EC 1.17.7.4). Catalysed by 4-hydroxy-3-methylbut-2-en-1-yl diphosphate reductase: ispH (EXH44_05800).
8) Isopentenyl diphosphate <=> Dimethylallyl diphosphate. Reaction R01123. No gene is listed for this step.

[Lysine biosynthesis, DAP aminotransferase pathway, aspartate => lysine (module M00527, partly present)]
1) L-Aspartate <=> 4-Phospho-L-aspartate. Reaction R00480 (lysC, thrA), as in step 1 of module M00018.
2) 4-Phospho-L-aspartate <=> L-Aspartate 4-semialdehyde. Reaction R02291 (asd), as in step 2 of module M00018.
3) L-Aspartate 4-semialdehyde <=> (2S,4S)-4-Hydroxy-2,3,4,5-tetrahydrodipicolinate. L-Aspartate 4-semialdehyde + Pyruvate <=> (2S,4S)-4-Hydroxy-2,3,4,5-tetrahydrodipicolinate + H2O (R10147, EC 4.3.3.7). Catalysed by 4-hydroxy-tetrahydrodipicolinate synthase: dapA (EXH44_00695).
4) (2S,4S)-4-Hydroxy-2,3,4,5-tetrahydrodipicolinate <=> 2,3,4,5-Tetrahydrodipicolinate. 2,3,4,5-Tetrahydrodipicolinate + NAD+ + H2O <=> (2S,4S)-4-Hydroxy-2,3,4,5-tetrahydrodipicolinate + NADH + H+ (R04198, EC 1.17.1.8). Catalysed by 4-hydroxy-tetrahydrodipicolinate reductase: dapB (EXH44_10490). Alternatively: 2,3,4,5-Tetrahydrodipicolinate + NADP+ + H2O <=> (2S,4S)-4-Hydroxy-2,3,4,5-tetrahydrodipicolinate + NADPH + H+ (R04199, EC 1.17.1.8). Catalysed by 4-hydroxy-tetrahydrodipicolinate reductase: dapB.
5) 2,3,4,5-Tetrahydrodipicolinate <=> LL-2,6-Diaminoheptanedioate. Reaction R07613. No gene is listed for this step.
6) LL-2,6-Diaminoheptanedioate <=> meso-2,6-Diaminoheptanedioate (R02735, EC 5.1.1.7). Catalysed by diaminopimelate epimerase: dapF (EXH44_05170).
7) meso-2,6-Diaminoheptanedioate <=> L-Lysine. meso-2,6-Diaminoheptanedioate <=> L-Lysine + CO2 (R00451, EC 4.1.1.20). Catalysed by diaminopimelate decarboxylase: lysA (EXH44_05245).

[Ornithine-ammonia cycle (module M00978, partly present)]
1) Ammonia <=> L-Glutamine. ATP + L-Glutamate + Ammonia <=> ADP + Orthophosphate + L-Glutamine (R00253, EC 6.3.1.2). Catalysed by glutamine synthetase: glnA (EXH44_02880).
2) L-Glutamine <=> Carbamoyl phosphate. 2 ATP + L-Glutamine + HCO3- + H2O <=> 2 ADP + Orthophosphate + L-Glutamate + Carbamoyl phosphate (R00575, EC 6.3.5.5). Catalysed by carbamoyl-phosphate synthase large subunit: carB (EXH44_07350); carbamoyl-phosphate synthase small subunit: carA (EXH44_07355).
3) Carbamoyl phosphate <=> L-Citrulline. Carbamoyl phosphate + L-Ornithine <=> Orthophosphate + L-Citrulline (R01398, EC 2.1.3.3). Catalysed by ornithine carbamoyltransferase: argF (EXH44_10625).
4) L-Citrulline <=> N-(L-Arginino)succinate. ATP + L-Citrulline + L-Aspartate <=> AMP + Diphosphate + N-(L-Arginino)succinate (R01954, EC 6.3.4.5). Catalysed by argininosuccinate synthase: argG (EXH44_01450).
5) N-(L-Arginino)succinate <=> L-Arginine. N-(L-Arginino)succinate <=> Fumarate + L-Arginine (R01086, EC 4.3.2.1). Catalysed by argininosuccinate lyase: argH (EXH44_03075).
6) L-Arginine <=> CO2 + Ammonia. Reaction R13308. No gene is listed for this step.

[Glyoxylate cycle (module M00012, partly present)]
1) Acetyl-CoA + Oxaloacetate <=> Citrate. Citrate + CoA <=> Acetyl-CoA + H2O + Oxaloacetate (R00351, EC 2.3.3.1). Catalysed by citrate synthase: EXH44_00400.
2) Citrate <=> cis-Aconitate. Citrate <=> cis-Aconitate + H2O (R01325, EC 4.2.1.3). Catalysed by aconitate hydratase 2 / 2-methylisocitrate dehydratase: acnB (EXH44_00405).
3) cis-Aconitate <=> Isocitrate. Isocitrate <=> cis-Aconitate + H2O (R01900, EC 4.2.1.3). Catalysed by aconitate hydratase 2 / 2-methylisocitrate dehydratase: acnB.
4) Isocitrate <=> Glyoxylate. Reaction R00479. No gene is listed for this step.
5) Acetyl-CoA + Glyoxylate => (S)-Malate. Reaction R00472 or R00473 then R10612. No gene is listed for this step.
6) (S)-Malate <=> Oxaloacetate. (S)-Malate + NAD+ <=> Oxaloacetate + NADH + H+ (R00342, EC 1.1.1.37). Catalysed by malate dehydrogenase: mdh (EXH44_02660).

[Phenylalanine biosynthesis, chorismate => phenylpyruvate => phenylalanine (module M00024, partly present)]
1) Chorismate <=> Prephenate (R01715, EC 5.4.99.5). Catalysed by chorismate mutase / prephenate dehydratase: EXH44_08430; chorismate mutase / prephenate dehydrogenase: tyrA (EXH44_10125).
2) Prephenate <=> Phenylpyruvate. Prephenate <=> Phenylpyruvate + H2O + CO2 (R01373, EC 4.2.1.51). Catalysed by chorismate mutase / prephenate dehydratase: EXH44_08430.
3) Phenylpyruvate <=> L-Phenylalanine. L-Phenylalanine + 2-Oxoglutarate <=> Phenylpyruvate + L-Glutamate (R00694, EC 2.6.1.1, 2.6.1.9). Catalysed by aspartate aminotransferase: EXH44_00155; histidinol-phosphate aminotransferase: EXH44_00495, hisC.

[Trehalose biosynthesis, D-glucose-1P => trehalose (module M00565, partly present)]
1) D-Glucose 1-phosphate <=> ADP-glucose. ATP + D-Glucose 1-phosphate <=> Diphosphate + ADP-glucose (R00948, EC 2.7.7.27). Catalysed by glucose-1-phosphate adenylyltransferase: glgC (EXH44_10740).
2) ADP-glucose <=> Amylose. ADP-glucose + Amylose <=> ADP + Amylose (R02421, EC 2.4.1.21). Catalysed by starch synthase: glgA (EXH44_10735).
3) Amylose <=> Starch (R02110, EC 2.4.1.18). Catalysed by 1,4-alpha-glucan branching enzyme: glgB (EXH44_10750).
4) Starch <=> Maltodextrin. Reaction R11261. No gene is listed for this step.
5) Maltodextrin <=> 1-alpha-D-[(1->4)-alpha-D-Glucosyl](n-1)-alpha-D-glucopyranoside. Reaction R01824. No gene is listed for this step.
6) 1-alpha-D-[(1->4)-alpha-D-Glucosyl](n-1)-alpha-D-glucopyranoside <=> alpha,alpha-Trehalose. Reaction R11256. No gene is listed for this step.

[C10-C20 isoprenoid biosynthesis, bacteria (module M00364, partly present)]
1) Dimethylallyl diphosphate + Isopentenyl diphosphate <=> Geranyl diphosphate. Dimethylallyl diphosphate + Isopentenyl diphosphate <=> Diphosphate + Geranyl diphosphate (R01658, EC 2.5.1.1). Catalysed by farnesyl diphosphate synthase: ispA (EXH44_00620).
2) Geranyl diphosphate + Isopentenyl diphosphate <=> trans,trans-Farnesyl diphosphate. Geranyl diphosphate + Isopentenyl diphosphate <=> Diphosphate + trans,trans-Farnesyl diphosphate (R02003, EC 2.5.1.10). Catalysed by farnesyl diphosphate synthase: ispA.
3) trans,trans-Farnesyl diphosphate + Isopentenyl diphosphate <=> Geranylgeranyl diphosphate. Reaction R02061. No gene is listed for this step.

[Further reactions]
3-Oxo-OPC8-CoA <=> OPC6-CoA. OPC6-CoA + Acetyl-CoA <=> CoA + 3-Oxo-OPC8-CoA (R07891, EC 2.3.1.16). Catalysed by acetyl-CoA acyltransferase: EXH44_09590.
3-Oxo-OPC6-CoA <=> OPC4-CoA. OPC4-CoA + Acetyl-CoA <=> CoA + 3-Oxo-OPC6-CoA (R07895, EC 2.3.1.16). Catalysed by acetyl-CoA acyltransferase: EXH44_09590.
3-Oxo-OPC4-CoA <=> (+)-7-Isojasmonic acid CoA. (+)-7-Isojasmonic acid CoA + Acetyl-CoA <=> CoA + 3-Oxo-OPC4-CoA (R07899, EC 2.3.1.16). Catalysed by acetyl-CoA acyltransferase: EXH44_09590.
Acetyl-CoA <=> Acetoacetyl-CoA. 2 Acetyl-CoA <=> CoA + Acetoacetyl-CoA (R00238, EC 2.3.1.16). Catalysed by acetyl-CoA acyltransferase: EXH44_09590.
trans-Anhydromevalonate 5-phosphate <=> Isopentenyl phosphate. trans-Anhydromevalonate 5-phosphate <=> Isopentenyl phosphate + CO2 (R12895, EC 4.1.1.126). Catalysed by flavin prenyltransferase: EXH44_10170.
2-Phosphoglycolate <=> Glycolate. 2-Phosphoglycolate + H2O <=> Glycolate + Orthophosphate (R01334, EC 3.1.3.18). Catalysed by phosphoglycolate phosphatase: EXH44_04215.
Hydrogen peroxide <=> Oxygen. 2 Hydrogen peroxide <=> Oxygen + 2 H2O (R00009, EC 1.11.1.6). Catalysed by catalase: EXH44_08510.
Glycine <=> L-Serine. 5,10-Methylenetetrahydrofolate + Glycine + H2O <=> Tetrahydrofolate + L-Serine (R00945, EC 2.1.2.1). Catalysed by glycine hydroxymethyltransferase: EXH44_10620.
Hydroxypyruvate <=> D-Glycerate. D-Glycerate + NAD+ <=> Hydroxypyruvate + NADH + H+ (R01388, EC 1.1.1.29). Catalysed by glycerate dehydrogenase: EXH44_08065.
Glycine <=> Ammonia. Glycine + Tetrahydrofolate + NAD+ <=> 5,10-Methylenetetrahydrofolate + Ammonia + CO2 + NADH + H+ (R01221, EC 1.4.1.27). Catalysed by dihydrolipoyl dehydrogenase: lpdA (EXH44_00145).
3,4-Dihydroxy-L-phenylalanine <=> 4,5-seco-Dopa. 3,4-Dihydroxy-L-phenylalanine + Oxygen <=> 4,5-seco-Dopa (R08836, EC 1.13.11.-). Catalysed by 4,5-DOPA dioxygenase extradiol: ygiD (EXH44_04380).
D-Fructose 6-phosphate <=> D-Mannose 6-phosphate. D-Mannose 6-phosphate <=> D-Fructose 6-phosphate (R00772, EC 5.3.1.8). Catalysed by mannose-6-phosphate isomerase: manA (EXH44_03865).
